Pathway: Fructose and mannose metabolism - Acidovorax sp. KKS102
KEGG pathway ack00051
Organism: Acidovorax sp. KKS102 (Prokaryotes > Bacteria > Betaproteobacteria > Acidovorax)
Genes are placed on KEGG's reference pathway by orthology. The organism may not use every step.
Class: Metabolism > Carbohydrate metabolism

GDP-Man biosynthesis, Fru-6P => GDP-Man (module M01000, complete in this genome):
1) D-Fructose 6-phosphate <=> D-Mannose 6-phosphate. D-Mannose 6-phosphate <=> D-Fructose 6-phosphate (R00772, EC 5.3.1.8). Catalysed by mannose-1-phosphate guanylyltransferase / mannose-6-phosphate isomerase: C380_03095.
2) D-Mannose 6-phosphate <=> D-Mannose 1-phosphate (R01818, EC 5.4.2.8). Catalysed by phosphomannomutase: C380_11675.
3) D-Mannose 1-phosphate => GDP-mannose. GTP + D-Mannose 1-phosphate <=> Diphosphate + GDP-mannose (R00885, EC 2.7.7.13). Catalysed by mannose-1-phosphate guanylyltransferase / mannose-6-phosphate isomerase: C380_03095.

GDP-6-deoxy-Tal biosynthesis, GDP-Man => GDP-6-deoxy-Tal (module M01019, complete in this genome):
1) GDP-mannose => GDP-4-dehydro-6-deoxy-D-mannose. GDP-mannose <=> GDP-4-dehydro-6-deoxy-D-mannose + H2O (R00888, EC 4.2.1.47). Catalysed by GDPmannose 4,6-dehydratase: C380_03135.
2) GDP-4-dehydro-6-deoxy-D-mannose => GDP-6-deoxy-D-talose. GDP-6-deoxy-D-talose + NAD+ <=> GDP-4-dehydro-6-deoxy-D-mannose + NADH + H+ (R03396, EC 1.1.1.135). Catalysed by GDP-6-deoxy-D-talose 4-dehydrogenase: C380_03140. Alternatively: GDP-6-deoxy-D-talose + NADP+ <=> GDP-4-dehydro-6-deoxy-D-mannose + NADPH + H+ (R03398, EC 1.1.1.135). Catalysed by GDP-6-deoxy-D-talose 4-dehydrogenase: C380_03140.

Further reactions:
- D-Fructose => D-Fructose 6-phosphate. ATP + D-Fructose <=> ADP + D-Fructose 6-phosphate (R00760, EC 2.7.1.4). Catalysed by fructokinase: C380_20410, C380_08960.
- D-Fructose 6-phosphate => D-Fructose 1,6-bisphosphate. ATP + D-Fructose 6-phosphate <=> ADP + D-Fructose 1,6-bisphosphate (R00756, EC 2.7.1.11). Catalysed by 6-phosphofructokinase 2: C380_22020.
- D-Fructose 1,6-bisphosphate => D-Fructose 6-phosphate. D-Fructose 1,6-bisphosphate + H2O <=> D-Fructose 6-phosphate + Orthophosphate (R00762, EC 3.1.3.11). Catalysed by fructose-1,6-bisphosphatase I: C380_13880.
- D-Fructose 1,6-bisphosphate <=> D-Glyceraldehyde 3-phosphate. D-Fructose 1,6-bisphosphate <=> Glycerone phosphate + D-Glyceraldehyde 3-phosphate (R01068, EC 4.1.2.13). Catalysed by fructose-bisphosphate aldolase, class II: C380_22600.
- D-Glyceraldehyde 3-phosphate <=> Glycerone phosphate (R01015, EC 5.3.1.1). Catalysed by triosephosphate isomerase (TIM): tpiA (C380_07625).
- D-Fructose 1-phosphate <=> Glycerone phosphate + D-Glyceraldehyde (R02568, EC 4.1.2.13). Catalysed by fructose-bisphosphate aldolase, class II: C380_22600.
- D-Mannose => D-Mannose 6-phosphate. Protein N(pi)-phospho-L-histidine + D-Mannose <=> Protein histidine + D-Mannose 6-phosphate (R02630, EC 2.7.1.191). Catalysed by mannose PTS system EIIA component: C380_01935.
- Mannitol <=> D-Fructose. Mannitol + NAD+ <=> D-Fructose + NADH + H+ (R00868, EC 1.1.1.11). Catalysed by D-arabinitol 4-dehydrogenase: C380_08945.

Modules complete in this genome:
- GDP-Man biosynthesis, Fru-6P => GDP-Man (M01000)
- GDP-6-deoxy-Tal biosynthesis, GDP-Man => GDP-6-deoxy-Tal (M01019)
